Pyruvate metabolism in Gordonibacter pamelaeae
Subsystem of Gordonibacter pamelaeae 7-10-1-bT, DSM 19378 (opencobra/cobratoolbox), a genome-scale metabolic model of Gordonibacter pamelaeae. It holds 15 reactions and 16 genes.

- Aminoacetaldehyde + H2O + NAD+ <-> Glycine + 2 H+ + NADH in the cytosol. aldehyde dehydrogenase (aminoacetaldehyde, nad[c]), encoded by 657308.3.peg.358 or 657308.3.peg.461.
- acetaldehyde + CoA + NAD+ <-> Acetyl-CoA + H+ + NADH in the cytosol. acetaldehyde dehydrogenase (acetylating) (EC 1.2.1.10), no gene assigned.
- Acetyl-CoA + Carboxybiotin-carboxyl-carrier protein -> Holocarboxylase (biotin covalent bound to Lys residue of apoC) + Malonyl-CoA in the cytosol. Acetyl-CoA:carbon-dioxide ligase (ADP-forming), encoded by 657308.3.peg.1739.
- Acetyl-CoA + CO2 + Reduced ferredoxin <-> CoA + Oxidized ferredoxin + H+ + pyruvate in the cytosol. Pyruvate-flavodoxin oxidoreductase (EC 1.2.7.-), encoded by 657308.3.peg.1684 or (657308.3.peg.619 and 657308.3.peg.620 and 657308.3.peg.621).
- 2 Ferricytochrome c + (S)-lactate <-> 2 Ferrocytochrome C + 2 H+ + pyruvate in the cytosol. L-Lactate dehydrogenase, reversible, encoded by 657308.3.peg.242.
- Acetyl-CoA + phosphate <-> Acetyl phosphate + CoA in the cytosol. phosphotransacetylase (EC 2.3.1.8), encoded by 657308.3.peg.57.
- acetate + ATP <-> Acetyl phosphate + ADP in the cytosol. acetate kinase (EC 2.7.2.1, 2.7.2.15), encoded by 657308.3.peg.58.
- D-Glyceraldehyde + H+ + NADH <-> Glycerol + NAD+ in the cytosol. alcohol dehydrogenase (glycerol) (EC 1.1.1.21, 1.1.1.72), encoded by 657308.3.peg.357.
- butanol + NAD+ <-> Butanal + H+ + NADH in the cytosol. alcohol dehydrogenase (butanol) (EC 1.1.1, 1.1.1.-), encoded by 657308.3.peg.563.
- glycerone + Phosphoenolpyruvate -> Dihydroxyacetone phosphate + pyruvate in the cytosol. Dihydroxyacetone phosphotransferase (EC 2.7.1.121), encoded by 657308.3.peg.2523.
- H2O + (S)-lactaldehyde + NAD+ -> 2 H+ + (S)-lactate + NADH in the cytosol. Lactaldehyde Dehydrogenase (EC 1.2.1.22), encoded by 657308.3.peg.1744.
- (S)-lactate + Ubiquinone-8 -> pyruvate + Ubiquinol-8 in the cytosol. L-Lactate dehydrogenase (ubiquinone) (EC 1.1.2.3), encoded by 657308.3.peg.242.
- (S)-lactate + Menaquinone 8 -> Menaquinol 8 + pyruvate in the cytosol. L-Lactate dehydrogenase (menaquinone) (EC 1.1.2.3), encoded by 657308.3.peg.242.
- H2O + (R)-S-lactoylglutathionate(1-) -> Reduced glutathione + H+ + (R)-lactate in the cytosol. Hydroxyacylglutathione Hydrolase (EC 3.1.2.6), encoded by 657308.3.peg.509.
- Reduced glutathione + methylglyoxal -> (R)-S-lactoylglutathionate(1-) in the cytosol. Lactoylglutathione Lyase (EC 4.4.1.5), encoded by 657308.3.peg.1986.